One subsystem of GBS_model (Metcalf-Lab/GBScolonization2022), a genome-scale metabolic model of an organism or community that the file does not name: 108 reactions and 56 genes.
The model file names no subsystems; reactions are grouped by the subsystem or pathway that their identifiers have in BiGG, VMH, KEGG or MetaCyc, so a group may be only a fragment of its pathway.

- 1,2-Diacyl-sn-glycerol (didodecanoyl, n-C12:0) [periplasm] -> 1,2-Diacyl-sn-glycerol (didodecanoyl, n-C12:0) [cytosol]. 1,2 diacylglycerol transport via flipping (periplasm to cytoplasm, n-C12:0), no gene assigned.
- 1,2-Diacyl-sn-glycerol (ditetradecanoyl, n-C14:0) [periplasm] -> 1,2-Diacyl-sn-glycerol (ditetradecanoyl, n-C14:0) [cytosol]. 1,2 diacylglycerol transport via flipping (periplasm to cytoplasm, n-C14:0), no gene assigned.
- 1,2-Diacyl-sn-glycerol (dihexadec-9-enoyl, n-C16:1) [periplasm] -> 1,2-Diacyl-sn-glycerol (dihexadec-9-enoyl, n-C16:1) [cytosol]. 1,2 diacylglycerol transport via flipping (periplasm to cytoplasm, n-C16:1), no gene assigned.
- 1,2-Diacyl-sn-glycerol (dioctadecanoyl, n-C18:0) [periplasm] -> 1,2-Diacyl-sn-glycerol (dioctadecanoyl, n-C18:0) [cytosol]. 1,2 diacylglycerol transport via flipping (periplasm to cytoplasm, n-C18:0), no gene assigned.
- 1,2-Diacyl-sn-glycerol (dioctadec-11-enoyl, n-C18:1) [periplasm] -> 1,2-Diacyl-sn-glycerol (dioctadec-11-enoyl, n-C18:1) [cytosol]. 1,2 diacylglycerol transport via flipping (periplasm to cytoplasm, n-C18:1), no gene assigned.
- ATP [cytosol] + H2O [cytosol] + 1,4-alpha-D-glucan [periplasm] -> 1,4-alpha-D-glucan [cytosol] + ADP [cytosol] + H+ [cytosol] + Phosphate [cytosol]. 1,4-alpha-D-glucan transport via ABC system (periplasm), encoded by WP_000755579.1.
- 2-Acyl-sn-glycero-3-phosphoethanolamine (n-C12:0) [periplasm] -> 2-Acyl-sn-glycero-3-phosphoethanolamine (n-C12:0) [cytosol]. 2-Acyl-sn-glycero-3-phosphoethanolamine (n-C12:0) transporter via facilitated diffusion (periplasm), no gene assigned.
- 2-Acyl-sn-glycero-3-phosphoethanolamine (n-C14:0) [periplasm] -> 2-Acyl-sn-glycero-3-phosphoethanolamine (n-C14:0) [cytosol]. 2-Acyl-sn-glycero-3-phosphoethanolamine (n-C14:0) transporter via facilitated diffusion (periplasm), no gene assigned.
- 2-Acyl-sn-glycero-3-phosphoethanolamine (n-C14:1) [periplasm] -> 2-Acyl-sn-glycero-3-phosphoethanolamine (n-C14:1) [cytosol]. 2-Acyl-sn-glycero-3-phosphoethanolamine (n-C14:1) transporter via facilitated diffusion (periplasm), no gene assigned.
- 2-Acyl-sn-glycero-3-phosphoethanolamine (n-C16:0) [periplasm] -> 2-Acyl-sn-glycero-3-phosphoethanolamine (n-C16:0) [cytosol]. 2-Acyl-sn-glycero-3-phosphoethanolamine (n-C16:0) transporter via facilitated diffusion (periplasm), no gene assigned.
- 2-Acyl-sn-glycero-3-phosphoethanolamine (n-C18:0) [periplasm] -> 2-Acyl-sn-glycero-3-phosphoethanolamine (n-C18:0) [cytosol]. 2-Acyl-sn-glycero-3-phosphoethanolamine (n-C18:0) transporter via facilitated diffusion (periplasm), no gene assigned.
- 2-Acyl-sn-glycero-3-phosphoethanolamine (n-C18:1) [periplasm] -> 2-Acyl-sn-glycero-3-phosphoethanolamine (n-C18:1) [cytosol]. 2-Acyl-sn-glycero-3-phosphoethanolamine (n-C18:1) transporter via facilitated diffusion (periplasm), no gene assigned.
- 2-Acyl-sn-glycero-3-phosphoglycerol (n-C12:0) [periplasm] -> 2-Acyl-sn-glycero-3-phosphoglycerol (n-C12:0) [cytosol]. 2-Acyl-sn-glycero-3-phosphoglycerol (n-C12:0) transporter via facilitated diffusion (periplasm), no gene assigned.
- 2-Acyl-sn-glycero-3-phosphoglycerol (n-C14:0) [periplasm] -> 2-Acyl-sn-glycero-3-phosphoglycerol (n-C14:0) [cytosol]. 2-Acyl-sn-glycero-3-phosphoglycerol (n-C14:0) transporter via facilitated diffusion (periplasm), no gene assigned.
- 2-Acyl-sn-glycero-3-phosphoglycerol (n-C16:1) [periplasm] -> 2-Acyl-sn-glycero-3-phosphoglycerol (n-C16:1) [cytosol]. 2-Acyl-sn-glycero-3-phosphoglycerol (n-C16:1) transporter via facilitated diffusion (periplasm), no gene assigned.
- 2-Acyl-sn-glycero-3-phosphoglycerol (n-C18:0) [periplasm] -> 2-Acyl-sn-glycero-3-phosphoglycerol (n-C18:0) [cytosol]. 2-Acyl-sn-glycero-3-phosphoglycerol (n-C18:0) transporter via facilitated diffusion (periplasm), no gene assigned.
- 2-Acyl-sn-glycero-3-phosphoglycerol (n-C18:1) [periplasm] -> 2-Acyl-sn-glycero-3-phosphoglycerol (n-C18:1) [cytosol]. 2-Acyl-sn-glycero-3-phosphoglycerol (n-C18:1) transporter via facilitated diffusion (periplasm), no gene assigned.
- 3-Hydroxypropanoate [cytosol] + H+ [cytosol] -> 3-Hydroxypropanoate [periplasm] + H+ [periplasm]. 3-hydroxypropionate transport via proton symport (periplasm), no gene assigned.
- H+ [periplasm] + 4-Hydroxybenzaldehyde [periplasm] -> H+ [cytosol] + 4-Hydroxybenzaldehyde [cytosol]. 4-hydroxybenzoaldehyde transport in via proton symport  (periplasm), no gene assigned.
- H+ [periplasm] + 4-Hydroxyphenylacetate [periplasm] -> H+ [cytosol] + 4-Hydroxyphenylacetate [cytosol]. 4 hydroxyphenylacetate transport in via proton symport periplasm, encoded by WP_000936162.1.
- Adenine [periplasm] + H+ [periplasm] <-> Adenine [cytosol] + H+ [cytosol]. Adenine transport via proton symport (reversible) (periplasm), encoded by WP_000410400.1.
- Adenosine [periplasm] + H+ [periplasm] <-> Adenosine [cytosol] + H+ [cytosol]. Adenosine transport in via proton symport (periplasm), no gene assigned.
- ATP [cytosol] + H2O [cytosol] + L-Alanine [periplasm] -> ADP [cytosol] + L-Alanine [cytosol] + H+ [cytosol] + Phosphate [cytosol]. L-alanine transport via ABC system (periplasm), encoded by WP_001152955.1 or (WP_000178141.1 and WP_000662326.1 and WP_001185989.1).
- L-Alanine [periplasm] + H+ [periplasm] -> L-Alanine [cytosol] + H+ [cytosol]. L-alanine transport in via proton symport (periplasm), encoded by WP_000042126.1.
- ATP [cytosol] + H2O [cytosol] + L-Arabinose [periplasm] -> ADP [cytosol] + L-Arabinose [cytosol] + H+ [cytosol] + Phosphate [cytosol]. L-arabinose transport via ABC system (periplasm) (EC 3.6.3.17), encoded by WP_000584913.1.
- L-Arabinose [periplasm] + H+ [periplasm] <-> L-Arabinose [cytosol] + H+ [cytosol]. L-arabinose transport via proton symport (periplasm), no gene assigned.
- Phosphoenolpyruvate [cytosol] + Arbutin [periplasm] -> Arbutin 6-phosphate [cytosol] + Pyruvate [cytosol]. Arbutin transport via PEP:Pyr PTS (periplasm), encoded by WP_000240713.1.
- Phosphoenolpyruvate [cytosol] + L-Ascorbate [periplasm] -> L-ascorbate-6-phosphate [cytosol] + Pyruvate [cytosol]. L-ascorbate transport via PEP:Pyr PTS (periplasm), encoded by (WP_000241475.1 and WP_000427087.1) or (WP_000241475.1 and WP_001049922.1) or (WP_000427087.1 and WP_001049922.1) or (WP_000241475.1 and WP_000427087.1 and WP_001049922.1).
- ATP [cytosol] + H2O [cytosol] + L-Aspartate [periplasm] -> ADP [cytosol] + L-Aspartate [cytosol] + H+ [cytosol] + Phosphate [cytosol]. L-aspartate transport via ABC system (periplasm) (EC 3.6.3.21), encoded by WP_000891276.1 or (WP_000120401.1 and WP_000891276.1) or (WP_000173640.1 and WP_000891276.1).
- Beta-Alanine [periplasm] + H+ [periplasm] -> Beta-Alanine [cytosol] + H+ [cytosol]. Beta-alanine transport in via proton symport (periplasm), encoded by WP_000042126.1.
- H+ [periplasm] + Benzaldehyde [periplasm] -> H+ [cytosol] + Benzaldehyde [cytosol]. Benzaldehyde transport in via proton symport (periplasm), no gene assigned.
- Phosphoenolpyruvate [cytosol] + Cellobiose [extracellular space] -> Pyruvate [cytosol] + 6pgg c [cytosol]. Cellobiose transport via PEPPyr PTS, encoded by (WP_000138153.1 and WP_000146945.1) or (WP_000032676.1 and WP_000138153.1 and WP_000146945.1) or (WP_000032676.1 and WP_000138153.1 and WP_000146945.1 and WP_000590363.1).
- ATP [cytosol] + H2O [cytosol] + Cys-Gly [periplasm] -> ADP [cytosol] + Cys-Gly [cytosol] + H+ [cytosol] + Phosphate [cytosol]. L-Cysteinylglycine (Cys-Gly) transport via ABC system (periplasm), encoded by WP_000680645.1.
- L-Carnitine [periplasm] + H+ [periplasm] <-> L-Carnitine [cytosol] + H+ [cytosol]. L-carnitine outward transport (H+ antiport), no gene assigned.
- Gamma-butyrobetaine [cytosol] + L-Carnitine [periplasm] -> L-Carnitine [cytosol] + Gamma-butyrobetaine [periplasm]. Carnitine/butyrobetaine antiporter (periplasm), no gene assigned.
- ATP [cytosol] + H2O [cytosol] + Cu2+ [periplasm] -> ADP [cytosol] + Cu2+ [cytosol] + H+ [cytosol] + Phosphate [cytosol]. Copper transport via ABC system (periplasm) (EC 3.6.3.4), encoded by WP_000025410.1.
- D-Alanine [periplasm] + H+ [periplasm] -> D-Alanine [cytosol] + H+ [cytosol]. D-alanine transport in via proton symport (periplasm), encoded by WP_000042126.1.
- H+ [periplasm] + D-Serine [periplasm] -> H+ [cytosol] + D-Serine [cytosol]. D-serine transport in via proton symport (periplasm), encoded by WP_000042126.1.
- Phosphoenolpyruvate [cytosol] + D-Fructose [periplasm] -> D-Fructose 6-phosphate [cytosol] + Pyruvate [cytosol]. Fructose transport via PEP:Pyr PTS (f6p generating) (periplasm), encoded by (WP_000139227.1 and WP_000763690.1) or (WP_000139227.1 and WP_000511101.1 and WP_000763690.1).
- Phosphoenolpyruvate [cytosol] + D-Fructose [periplasm] -> D-Fructose 1-phosphate [cytosol] + Pyruvate [cytosol]. D-fructose transport via PEP:Pyr PTS (periplasm), encoded by WP_000654240.1.
- ATP [cytosol] + H2O [cytosol] + Sn-Glycero-3-phospho-1-inositol [periplasm] -> ADP [cytosol] + Sn-Glycero-3-phospho-1-inositol [cytosol] + H+ [cytosol] + Phosphate [cytosol]. Sn-glycerol-3-phosphoethanolamine transport via ABC system (periplasm), no gene assigned.
- ATP [cytosol] + H2O [cytosol] + D-Galactose [periplasm] -> ADP [cytosol] + D-Galactose [cytosol] + H+ [cytosol] + Phosphate [cytosol]. D-galactose transport via ABC system (periplasm) (EC 3.6.3.17), encoded by WP_000036988.1 or WP_000193235.1 or WP_000587302.1 or (WP_000036988.1 and WP_000193235.1) or (WP_000036988.1 and WP_000587302.1).
- ATP [cytosol] + H2O [cytosol] + D-Glucose [periplasm] -> ADP [cytosol] + D-Glucose [cytosol] + H+ [cytosol] + Phosphate [cytosol]. D-glucose transport via ABC system (periplasm) (EC 3.6.3.17), encoded by WP_000036988.1 or WP_000054435.1 or WP_000193235.1 or (WP_000036988.1 and WP_000193235.1).
- Phosphoenolpyruvate [cytosol] + D-Glucose [periplasm] -> D-Glucose 6-phosphate [cytosol] + Pyruvate [cytosol]. D-glucose transport via PEP:Pyr PTS (periplasm), encoded by (WP_000139227.1 and WP_000763690.1) or (WP_000139227.1 and WP_000511101.1 and WP_000763690.1).
- ATP [cytosol] + H2O [cytosol] + L-Glutamate [periplasm] -> ADP [cytosol] + L-Glutamate [cytosol] + H+ [cytosol] + Phosphate [cytosol]. L-glutamate transport via ABC system (periplasm) (EC 3.6.3.21), encoded by WP_000891276.1 or (WP_000120401.1 and WP_000891276.1) or (WP_000173640.1 and WP_000891276.1).
- Phosphate [cytosol] + Glycerol 3-phosphate [periplasm] -> Glycerol 3-phosphate [cytosol] + Phosphate [periplasm]. Glycerol-3-phosphate : phosphate antiporter (periplasm), encoded by WP_000914218.1.
- Glycine [periplasm] + H+ [periplasm] -> Glycine [cytosol] + H+ [cytosol]. Glycine transport in via proton symport (periplasm), encoded by WP_000042126.1.
- Guanine [periplasm] + H+ [periplasm] -> Guanine [cytosol] + H+ [cytosol]. Guanine transport in via proton symport (periplasm), encoded by WP_000410400.1.
- Guanine [periplasm] <-> Guanine [cytosol]. Guanine transport via diffusion (periplasm), no gene assigned.
- H2O [periplasm] <-> H2O [cytosol]. H2O transport via diffusion (periplasm), spontaneous (no gene).
- ATP [cytosol] + H2O [cytosol] + L-Histidine [periplasm] -> ADP [cytosol] + H+ [cytosol] + L-Histidine [cytosol] + Phosphate [cytosol]. L-histidine transport via ABC system (periplasm) (EC 3.6.3.21), encoded by WP_000681006.1 or WP_000958805.1 or WP_001152955.1.
- H+ [periplasm] + L-Histidine [periplasm] <-> H+ [cytosol] + L-Histidine [cytosol]. L-histidine reversible transport via proton symport (periplasm), no gene assigned.
- H+ [periplasm] + Hypoxanthine [periplasm] -> H+ [cytosol] + Hypoxanthine [cytosol]. Hypoxanthine transport in via proton symport (periplasm), encoded by WP_000410400.1.
- ATP [cytosol] + H2O [cytosol] + L-Isoleucine [periplasm] -> ADP [cytosol] + H+ [cytosol] + L-Isoleucine [cytosol] + Phosphate [cytosol]. L-isoleucine transport via ABC system (periplasm), encoded by WP_000178141.1 or (WP_000178141.1 and WP_000662326.1 and WP_001185989.1).
- Lactose [cytosol] + H+ [periplasm] -> H+ [cytosol] + Lactose [periplasm]. Lactose transport via proton aniport (periplasm), no gene assigned.
- ATP [cytosol] + H2O [cytosol] + L-Lysine [periplasm] -> ADP [cytosol] + H+ [cytosol] + L-Lysine [cytosol] + Phosphate [cytosol]. L-lysine transport via ABC system (periplasm) (EC 3.6.3.21), encoded by WP_000054435.1 or WP_000681006.1 or WP_000958805.1 or (WP_000716830.1 and WP_000891276.1).
- ATP [cytosol] + H2O [cytosol] + Maltohexaose [periplasm] -> ADP [cytosol] + H+ [cytosol] + Maltohexaose [cytosol] + Phosphate [cytosol]. Maltohexaose transport via ABC system (periplasm), encoded by WP_000755579.1.
- H+ [periplasm] + S-Methyl-L-methionine [periplasm] -> H+ [cytosol] + S-Methyl-L-methionine [cytosol]. S-methylmethionine permease (periplasm), encoded by WP_000427480.1.
- ATP [cytosol] + H2O [cytosol] + Nitrate [periplasm] -> ADP [cytosol] + H+ [cytosol] + Nitrate [cytosol] + Phosphate [cytosol]. Nitrate transport via ABC system (periplasm) (EC 3.6.3.26), encoded by WP_000054435.1.
- ATP [cytosol] + H2O [cytosol] + 1,2-didodecanoyl-sn-glycerol 3-phosphate [cytosol] -> ADP [cytosol] + H+ [cytosol] + Phosphate [cytosol] + 1,2-didodecanoyl-sn-glycerol 3-phosphate [periplasm]. Phosphatidate transport via ABC system (n-C12:0, periplasm), encoded by WP_001227932.1.
- ATP [cytosol] + H2O [cytosol] + 1,2-ditetradecanoyl-sn-glycerol 3-phosphate [cytosol] -> ADP [cytosol] + H+ [cytosol] + Phosphate [cytosol] + 1,2-ditetradecanoyl-sn-glycerol 3-phosphate [periplasm]. Phosphatidate transport via ABC system (n-C14:0, periplasm), encoded by WP_001227932.1.
- ATP [cytosol] + H2O [cytosol] + 1,2-dihexadecanoyl-sn-glycerol 3-phosphate [cytosol] -> ADP [cytosol] + H+ [cytosol] + Phosphate [cytosol] + 1,2-dihexadecanoyl-sn-glycerol 3-phosphate [periplasm]. Phosphatidate transport via ABC system (n-C16:0, periplasm), encoded by WP_001227932.1.
- ATP [cytosol] + H2O [cytosol] + 1,2-dihexadec-9-enoyl-sn-glycerol 3-phosphate [cytosol] -> ADP [cytosol] + H+ [cytosol] + Phosphate [cytosol] + 1,2-dihexadec-9-enoyl-sn-glycerol 3-phosphate [periplasm]. Phosphatidate transport via ABC system (n-C16:1, periplasm), encoded by WP_001227932.1.
- ATP [cytosol] + H2O [cytosol] + 1,2-dioctadecanoyl-sn-glycerol 3-phosphate [cytosol] -> ADP [cytosol] + H+ [cytosol] + Phosphate [cytosol] + 1,2-dioctadecanoyl-sn-glycerol 3-phosphate [periplasm]. Phosphatidate transport via ABC system (n-C18:0, periplasm), encoded by WP_001227932.1.
- ATP [cytosol] + H2O [cytosol] + 1,2-dioctadec-11-enoyl-sn-glycerol 3-phosphate [cytosol] -> ADP [cytosol] + H+ [cytosol] + Phosphate [cytosol] + 1,2-dioctadec-11-enoyl-sn-glycerol 3-phosphate [periplasm]. Phosphatidate transport via ABC system (n-C18:1, periplasm), encoded by WP_001227932.1.
- ATP [cytosol] + H2O [cytosol] + Phosphatidylethanolamine (didodecanoyl, n-C12:0) [cytosol] -> ADP [cytosol] + H+ [cytosol] + Phosphate [cytosol] + Phosphatidylethanolamine (didodecanoyl, n-C12:0) [periplasm]. Phosphatidylethanolamine transport via ABC system (n-C12:0, periplasm), encoded by WP_001227932.1.
- ATP [cytosol] + H2O [cytosol] + Phosphatidylethanolamine (ditetradecanoyl, n-C14:0) [cytosol] -> ADP [cytosol] + H+ [cytosol] + Phosphate [cytosol] + Phosphatidylethanolamine (ditetradecanoyl, n-C14:0) [periplasm]. Phosphatidylethanolamine transport via ABC system (n-C14:0, periplasm), encoded by WP_001227932.1.
- ATP [cytosol] + H2O [cytosol] + Phosphatidylethanolamine (ditetradec-7-enoyl, n-C14:1) [cytosol] -> ADP [cytosol] + H+ [cytosol] + Phosphate [cytosol] + Phosphatidylethanolamine (ditetradec-7-enoyl, n-C14:1) [periplasm]. Phosphatidylethanolamine transport via ABC system (n-C14:1, periplasm), encoded by WP_001227932.1.
- ATP [cytosol] + H2O [cytosol] + Phosphatidylethanolamine (dihexadecanoyl, n-C16:0) [cytosol] -> ADP [cytosol] + H+ [cytosol] + Phosphate [cytosol] + Phosphatidylethanolamine (dihexadecanoyl, n-C16:0) [periplasm]. Phosphatidylethanolamine transport via ABC system (n-C16:0, periplasm), encoded by WP_001227932.1.
- ATP [cytosol] + H2O [cytosol] + Phosphatidylethanolamine (dioctadecanoyl, n-C18:0) [cytosol] -> ADP [cytosol] + H+ [cytosol] + Phosphate [cytosol] + Phosphatidylethanolamine (dioctadecanoyl, n-C18:0) [periplasm]. Phosphatidylethanolamine transport via ABC system (n-C18:0, periplasm), encoded by WP_001227932.1.
- ATP [cytosol] + H2O [cytosol] + Phosphatidylethanolamine (dioctadec-11-enoyl, n-C18:1) [cytosol] -> ADP [cytosol] + H+ [cytosol] + Phosphate [cytosol] + Phosphatidylethanolamine (dioctadec-11-enoyl, n-C18:1) [periplasm]. Phosphatidylethanolamine transport via ABC system (n-C18:1, periplasm), encoded by WP_001227932.1.
- ATP [cytosol] + H2O [cytosol] + Phosphatidylglycerol (ditetradecanoyl, n-C14:0) [cytosol] -> ADP [cytosol] + H+ [cytosol] + Phosphate [cytosol] + Phosphatidylglycerol (ditetradecanoyl, n-C14:0) [periplasm]. Phosphatidylglycerol transport via ABC system (n-C14:0, periplasm), encoded by WP_001227932.1.
- ATP [cytosol] + H2O [cytosol] + Phosphatidylglycerophosphate (didodecanoyl, n-C12:0) [cytosol] -> ADP [cytosol] + H+ [cytosol] + Phosphate [cytosol] + Phosphatidylglycerophosphate (didodecanoyl, n-C12:0) [periplasm]. Phosphatidylglycerophosphate transport via ABC system (n-C12:0, periplasm), encoded by WP_001227932.1.
- ATP [cytosol] + H2O [cytosol] + Phosphatidylglycerophosphate (ditetradecanoyl, n-C14:0) [cytosol] -> ADP [cytosol] + H+ [cytosol] + Phosphate [cytosol] + Phosphatidylglycerophosphate (ditetradecanoyl, n-C14:0) [periplasm]. Phosphatidylglycerophosphate transport via ABC system (n-C14:0, periplasm), encoded by WP_001227932.1.
- ATP [cytosol] + H2O [cytosol] + Phosphatidylglycerophosphate (dihexadec-9-enoyl, n-C16:1) [cytosol] -> ADP [cytosol] + H+ [cytosol] + Phosphate [cytosol] + Phosphatidylglycerophosphate (dihexadec-9-enoyl, n-C16:1) [periplasm]. Phosphatidylglycerophosphate transport via ABC system (n-C16:1, periplasm), encoded by WP_001227932.1.
- ATP [cytosol] + H2O [cytosol] + Phosphatidylglycerophosphate (dioctadecanoyl, n-C18:0) [cytosol] -> ADP [cytosol] + H+ [cytosol] + Phosphate [cytosol] + Phosphatidylglycerophosphate (dioctadecanoyl, n-C18:0) [periplasm]. Phosphatidylglycerophosphate transport via ABC system (n-C18:0, periplasm), encoded by WP_001227932.1.
- ATP [cytosol] + H2O [cytosol] + Phosphatidylglycerophosphate (dioctadec-11-enoyl, n-C18:1) [cytosol] -> ADP [cytosol] + H+ [cytosol] + Phosphate [cytosol] + Phosphatidylglycerophosphate (dioctadec-11-enoyl, n-C18:1) [periplasm]. Phosphatidylglycerophosphate transport via ABC system (n-C18:1, periplasm), encoded by WP_001227932.1.
- ATP [cytosol] + H2O [cytosol] + L-Proline [periplasm] -> ADP [cytosol] + H+ [cytosol] + Phosphate [cytosol] + L-Proline [cytosol]. L-proline transport via ABC system (periplasm), encoded by WP_001152955.1.
- ATP [cytosol] + H2O [cytosol] + Putrescine [periplasm] -> ADP [cytosol] + H+ [cytosol] + Phosphate [cytosol] + Putrescine [cytosol]. Putrescine transport via ABC system (periplasm) (EC 3.6.3.31), encoded by WP_000054435.1 or WP_000121095.1 or WP_000245085.1 or WP_000403526.1 or (WP_000245085.1 and WP_000660653.1).
- ATP [cytosol] + H2O [cytosol] + D-Ribose [periplasm] -> ADP [cytosol] + H+ [cytosol] + Phosphate [cytosol] + D-Ribose [cytosol]. D-ribose transport via ABC system (periplasm) (EC 3.6.3.17), encoded by WP_000036988.1 or WP_000193235.1 or WP_000587302.1 or WP_000958805.1 or (WP_000036988.1 and WP_000587302.1).
- Phosphoenolpyruvate [cytosol] + Salicin [periplasm] -> Pyruvate [cytosol] + Salicin 6-phosphate [cytosol]. Salicin transport via PEPPyr  periplasm, encoded by WP_000556340.1 or (WP_000556340.1 and WP_000590363.1).
- Sodium [periplasm] + L-Serine [periplasm] -> Sodium [cytosol] + L-Serine [cytosol]. L-serine via sodium symport (periplasm), encoded by WP_000819596.1.
- ATP [cytosol] + H2O [cytosol] + Sulfite [periplasm] -> ADP [cytosol] + H+ [cytosol] + Phosphate [cytosol] + Sulfite [cytosol]. Sulfite transport via ABC system (periplasm), encoded by WP_000755579.1.
- ATP [cytosol] + H2O [cytosol] + Spermidine [periplasm] -> ADP [cytosol] + H+ [cytosol] + Phosphate [cytosol] + Spermidine [cytosol]. Spermidine transport via ABC system (periplasm) (EC 3.6.3.31), encoded by WP_000245085.1 or WP_000403526.1 or (WP_000245085.1 and WP_000660653.1).
- Phosphoenolpyruvate [cytosol] + Sucrose [periplasm] -> Pyruvate [cytosol] + Sucrose 6-phosphate [cytosol]. Sucrose transport via PEP:Pyr  (periplasm), encoded by WP_000157947.1.
- ATP [cytosol] + H2O [cytosol] + L-Threonine [periplasm] -> ADP [cytosol] + H+ [cytosol] + Phosphate [cytosol] + L-Threonine [cytosol]. L-threonine transport via ABC system (periplasm), encoded by WP_000178141.1 and WP_000662326.1 and WP_001185989.1.
- Sodium [periplasm] + L-Threonine [periplasm] -> Sodium [cytosol] + L-Threonine [cytosol]. L-threonine  via sodium symport (periplasm), encoded by WP_000819596.1.
- H+ [periplasm] + Uridine [periplasm] <-> H+ [cytosol] + Uridine [cytosol]. Uridine transport in via proton symport (periplasm), no gene assigned.
- ATP [cytosol] + H2O [cytosol] + L-Valine [periplasm] -> ADP [cytosol] + H+ [cytosol] + Phosphate [cytosol] + L-Valine [cytosol]. L-valine transport via ABC system (periplasm), encoded by WP_000178141.1 or (WP_000178141.1 and WP_000662326.1 and WP_001185989.1).
- H+ [periplasm] + L-Valine [periplasm] <-> H+ [cytosol] + L-Valine [cytosol]. L-valine reversible transport via proton symport (periplasm), encoded by WP_000410672.1.
- H+ [periplasm] + L-Xylulose [periplasm] -> H+ [cytosol] + L-Xylulose [cytosol]. L-xylulose transport in via proton symport (periplasm), no gene assigned.
- ATP [cytosol] + H2O [cytosol] + L-Arginine [periplasm] -> ADP [cytosol] + L-Arginine [cytosol] + H+ [cytosol] + Phosphate [cytosol]. L-arginine transport via ABC system (periplasm) (EC 3.6.3.21), encoded by WP_000681006.1 or WP_000955376.1 or WP_000958805.1.
- Ornithine [cytosol] + L-Arginine [periplasm] <-> L-Arginine [cytosol] + Ornithine [periplasm]. Arginine/ornithine antiporter (periplasm), encoded by WP_000410015.1.
- L-Arginine [cytosol] + H+ [periplasm] -> H+ [cytosol] + L-Arginine [periplasm]. L-arginine transport out via proton antiport (cytoplasm to periplasm), no gene assigned.
- ATP [cytosol] + H2O [cytosol] + Ornithine [periplasm] -> ADP [cytosol] + H+ [cytosol] + Ornithine [cytosol] + Phosphate [cytosol]. Ornithine transport via ABC system (periplasm) (EC 3.6.3.21), encoded by WP_000958805.1.
- ATP [cytosol] + H2O [cytosol] + Chromate [periplasm] -> ADP [cytosol] + H+ [cytosol] + Phosphate [cytosol] + Chromate [cytosol]. Chromate transport via ABC system (periplasm), encoded by WP_000755579.1.
- H+ [periplasm] + Chromate [cytosol] -> H+ [cytosol] + Chromate [periplasm]. Chromate transport out via proton antiport (cytoplasm to periplasm), no gene assigned.
- ATP [cytosol] + L-Cysteine [cytosol] + H2O [cytosol] -> ADP [cytosol] + H+ [cytosol] + Phosphate [cytosol] + L-Cysteine [periplasm]. L-cysteine export via ABC system (cytoplasm to periplasm) (EC 3.6.3.21), encoded by WP_000472840.1 and WP_000884534.1.
- ATP [cytosol] + H2O [cytosol] + L-Cysteine [periplasm] -> ADP [cytosol] + L-Cysteine [cytosol] + H+ [cytosol] + Phosphate [cytosol]. L-cysteine uptake via ABC system (periplasm) (EC 3.6.3.21), encoded by WP_000593862.1 and WP_000611497.1 and WP_000751026.1.
- ATP [cytosol] + H2O [cytosol] + D Arabinose [periplasm] -> ADP [cytosol] + H+ [cytosol] + Phosphate [cytosol] + D Arabinose [cytosol]. D-arabinose transport via ABC system (periplasm), no gene assigned.
- H+ [periplasm] + D Arabinose [cytosol] -> H+ [cytosol] + D Arabinose [periplasm]. D-arabinose transport via proton antiport (periplasm), encoded by WP_000225972.1.
- GTP [cytosol] + H2O [cytosol] + Fe2+ [periplasm] -> Fe2+ [cytosol] + GDP [cytosol] + H+ [cytosol] + Phosphate [cytosol]. Iron (II) transport via ABC system (GTP) (periplasm), encoded by WP_000143289.1.
- Fe2+ [cytosol] + H+ [periplasm] + Potassium [periplasm] -> H+ [cytosol] + Potassium [cytosol] + Fe2+ [periplasm]. Iron(II) transport out via antiport (periplasm), encoded by WP_000235900.1.
- Potassium [cytosol] + Ammonium [periplasm] -> Ammonium [cytosol] + Potassium [periplasm]. Ammonium transport out via K+ antiport (periplasm), no gene assigned.
- Nickel [cytosol] + H+ [periplasm] + Potassium [periplasm] -> H+ [cytosol] + Potassium [cytosol] + Nickel [periplasm]. Nickel transport out via antiport (periplasm), encoded by WP_000235900.1.
- Zinc [cytosol] + H+ [periplasm] + Potassium [periplasm] -> H+ [cytosol] + Potassium [cytosol] + Zinc [periplasm]. Zinc transport out via antiport (periplasm), encoded by WP_000235900.1.
- ATP [cytosol] + Reduced glutathione [cytosol] + H2O [cytosol] -> ADP [cytosol] + H+ [cytosol] + Phosphate [cytosol] + Reduced glutathione [periplasm]. Glutathione export via ABC system (cytoplasm to periplasm), encoded by WP_000841526.1 or (WP_000472840.1 and WP_000884534.1).
- ATP [cytosol] + H2O [cytosol] + Reduced glutathione [periplasm] -> ADP [cytosol] + Reduced glutathione [cytosol] + H+ [cytosol] + Phosphate [cytosol]. Reduced glutathione via ABC system (periplasm), encoded by WP_000138506.1 and WP_000680645.1.

Subsystem: Transport, Inner Membrane